Pathway: Microbial metabolism in diverse environments - Rasiella rasia
KEGG pathway mgel01120
Organism: Rasiella rasia (Prokaryotes > Bacteria > Bacteroidota > Rasiella)
Projected from a reference pathway through KEGG orthologs, so not all of it need apply to this organism.
Only part of this genome's gene assignments is listed here.
Class: Pathway map

Pentose phosphate pathway, non-oxidative phase, fructose-6P => ribose-5P (module M00007, complete in this genome):
1) D-Fructose 6-phosphate + D-Glyceraldehyde 3-phosphate <=> D-Erythrose 4-phosphate + D-Xylulose 5-phosphate (R01067, EC 2.2.1.1). Catalysed by transketolase: G5B37_14150.
2) D-Erythrose 4-phosphate + D-Fructose 6-phosphate <=> Sedoheptulose 7-phosphate + D-Glyceraldehyde 3-phosphate. Sedoheptulose 7-phosphate + D-Glyceraldehyde 3-phosphate <=> D-Erythrose 4-phosphate + D-Fructose 6-phosphate (R08575, EC 2.2.1.2). Catalysed by transaldolase: fsa (G5B37_04345).
3) Sedoheptulose 7-phosphate + D-Glyceraldehyde 3-phosphate <=> D-Ribose 5-phosphate + D-Xylulose 5-phosphate (R01641, EC 2.2.1.1). Catalysed by transketolase: G5B37_14150.
4) D-Xylulose 5-phosphate <=> D-Ribulose 5-phosphate. Reaction R01529.
5) D-Ribulose 5-phosphate <=> D-Ribose 5-phosphate. D-Ribose 5-phosphate <=> D-Ribulose 5-phosphate (R01056, EC 5.3.1.6). Catalysed by ribose 5-phosphate isomerase B: rpiB (G5B37_09990).

Pentose phosphate pathway (Pentose phosphate cycle) (module M00004, partly present):
1) beta-D-Glucose 6-phosphate <=> D-Glucono-1,5-lactone 6-phosphate. Reaction R02736 or R10907.
2) D-Glucono-1,5-lactone 6-phosphate <=> 6-Phospho-D-gluconate. Reaction R02035.
3) 6-Phospho-D-gluconate <=> D-Ribulose 5-phosphate. 6-Phospho-D-gluconate + NADP+ <=> D-Ribulose 5-phosphate + CO2 + NADPH + H+ (R01528, EC 1.1.1.44). Catalysed by 6-phosphogluconate dehydrogenase: gndA (G5B37_02155). Alternatively: 6-Phospho-D-gluconate + NAD+ <=> D-Ribulose 5-phosphate + CO2 + NADH + H+ (R10221, EC 1.1.1.343). Catalysed by 6-phosphogluconate dehydrogenase: gndA.
4) D-Ribulose 5-phosphate <=> D-Xylulose 5-phosphate. Reaction R01529.
5) From the product of step 3: D-Ribulose 5-phosphate <=> D-Ribose 5-phosphate. Reaction R01056 (rpiB), as in step 5 of module M00007.
6) D-Ribose 5-phosphate + D-Xylulose 5-phosphate <=> Sedoheptulose 7-phosphate + D-Glyceraldehyde 3-phosphate. Reaction R01641 (G5B37_14150), as in step 3 of module M00007.
7) Sedoheptulose 7-phosphate + D-Glyceraldehyde 3-phosphate <=> D-Erythrose 4-phosphate + D-Fructose 6-phosphate. Reaction R08575 (fsa), as in step 2 of module M00007.
8) D-Erythrose 4-phosphate + D-Xylulose 5-phosphate <=> D-Fructose 6-phosphate + D-Glyceraldehyde 3-phosphate. Reaction R01067 (G5B37_14150), as in step 1 of module M00007.
9) D-Fructose 6-phosphate <=> alpha-D-Glucose 6-phosphate. alpha-D-Glucose 6-phosphate <=> D-Fructose 6-phosphate (R13199, EC 5.3.1.9). Catalysed by glucose-6-phosphate isomerase: pgi (G5B37_04495).
10) alpha-D-Glucose 6-phosphate <=> beta-D-Glucose 6-phosphate (R02739, EC 5.3.1.9). Catalysed by glucose-6-phosphate isomerase: pgi.

Reductive pentose phosphate cycle (Calvin cycle) (module M00165, partly present):
1) CO2 + D-Ribulose 1,5-bisphosphate <=> 3-Phospho-D-glycerate. Reaction R00024.
2) 3-Phospho-D-glycerate <=> 3-Phospho-D-glyceroyl phosphate. ATP + 3-Phospho-D-glycerate <=> ADP + 3-Phospho-D-glyceroyl phosphate (R01512, EC 2.7.2.3). Catalysed by phosphoglycerate kinase: G5B37_10100.
3) 3-Phospho-D-glyceroyl phosphate <=> D-Glyceraldehyde 3-phosphate. Reaction R01061 or R01063.
4) D-Glyceraldehyde 3-phosphate <=> Glycerone phosphate. Reaction R01015.
5) D-Glyceraldehyde 3-phosphate + Glycerone phosphate <=> D-Fructose 1,6-bisphosphate. D-Fructose 1,6-bisphosphate <=> Glycerone phosphate + D-Glyceraldehyde 3-phosphate (R01068, EC 4.1.2.13). Catalysed by fructose-bisphosphate aldolase, class II: fbaA (G5B37_12860).
6) D-Fructose 1,6-bisphosphate <=> D-Fructose 6-phosphate. D-Fructose 1,6-bisphosphate + H2O <=> D-Fructose 6-phosphate + Orthophosphate (R00762, EC 3.1.3.11). Catalysed by fructose-1,6-bisphosphatase I: fbp (G5B37_09360).
7) D-Fructose 6-phosphate + D-Glyceraldehyde 3-phosphate <=> D-Erythrose 4-phosphate + D-Xylulose 5-phosphate. Reaction R01067 (G5B37_14150), as in step 1 of module M00007.
8) D-Erythrose 4-phosphate + Glycerone phosphate <=> Sedoheptulose 1,7-bisphosphate. Sedoheptulose 1,7-bisphosphate <=> Glycerone phosphate + D-Erythrose 4-phosphate (R01829, EC 4.1.2.13). Catalysed by fructose-bisphosphate aldolase, class II: fbaA.
9) From the product of step 7: D-Erythrose 4-phosphate + D-Fructose 6-phosphate <=> Sedoheptulose 7-phosphate + D-Glyceraldehyde 3-phosphate. Reaction R08575 (fsa), as in step 2 of module M00007.
10) From the product of step 8: Sedoheptulose 1,7-bisphosphate <=> Sedoheptulose 7-phosphate. Reaction R01845.
11) Sedoheptulose 7-phosphate + D-Glyceraldehyde 3-phosphate <=> D-Ribose 5-phosphate + D-Xylulose 5-phosphate. Reaction R01641 (G5B37_14150), as in step 3 of module M00007.
12) D-Ribose 5-phosphate <=> D-Ribulose 5-phosphate. Reaction R01056 (rpiB), as in step 5 of module M00007.
13) From the product of step 11: D-Xylulose 5-phosphate <=> D-Ribulose 5-phosphate. Reaction R01529.
14) D-Ribulose 5-phosphate <=> D-Ribulose 1,5-bisphosphate. Reaction R01523.

Further reactions:
Acetyl-CoA <=> Malonyl-CoA. ATP + Acetyl-CoA + HCO3- <=> ADP + Orthophosphate + Malonyl-CoA (R00742, EC 6.4.1.2). Catalysed by acetyl-CoA carboxylase, biotin carboxylase subunit: accC (G5B37_09835); acetyl-CoA carboxylase carboxyl transferase subunit alpha: G5B37_14170; acetyl-CoA carboxylase carboxyl transferase subunit beta: G5B37_12855; acetyl-CoA carboxylase biotin carboxyl carrier protein: accB (G5B37_09840).
(S)-Methylmalonyl-CoA <=> (R)-Methylmalonyl-CoA. (R)-Methylmalonyl-CoA <=> (S)-Methylmalonyl-CoA (R02765, EC 5.1.99.1). Catalysed by methylmalonyl-CoA/ethylmalonyl-CoA epimerase: mce (G5B37_09880).
(R)-Methylmalonyl-CoA <=> Succinyl-CoA (R00833, EC 5.4.99.2). Catalysed by methylmalonyl-CoA mutase: scpA (G5B37_00365).
Succinate <=> Fumarate. Quinone + Succinate <=> Hydroquinone + Fumarate (R02164, EC 1.3.5.1). Catalysed by succinate dehydrogenase flavoprotein subunit: G5B37_08510; succinate dehydrogenase iron-sulfur subunit: G5B37_08505; succinate dehydrogenase cytochrome b subunit: G5B37_08515.
Fumarate <=> (S)-Malate. (S)-Malate <=> Fumarate + H2O (R01082, EC 4.2.1.2). Catalysed by fumarate hydratase, class II: fumC (G5B37_05080).
Acetoacetyl-CoA <=> Acetyl-CoA. 2 Acetyl-CoA <=> CoA + Acetoacetyl-CoA (R00238, EC 2.3.1.16, 2.3.1.9). Catalysed by acetyl-CoA C-acetyltransferase: G5B37_02580; acetyl-CoA acyltransferase: G5B37_14590.
2-Hydroxymuconate semialdehyde <=> 2-Hydroxymuconate. 2-Hydroxymuconate semialdehyde + NAD+ + H2O <=> 2-Hydroxymuconate + NADH + H+ (R02762, EC 1.2.1.85). Catalysed by aminomuconate-semialdehyde/2-hydroxymuconate-6-semialdehyde dehydrogenase: G5B37_13135.
2-Hydroxy-5-methyl-cis,cis-muconic semialdehyde <=> 2-Hydroxy-5-methyl-cis,cis-muconate. 2-Hydroxy-5-methyl-cis,cis-muconic semialdehyde + NAD+ + H2O <=> 2-Hydroxy-5-methyl-cis,cis-muconate + NADH + H+ (R05353, EC 1.2.1.85). Catalysed by aminomuconate-semialdehyde/2-hydroxymuconate-6-semialdehyde dehydrogenase: G5B37_13135.
Oxaloacetate <=> (S)-Malate. (S)-Malate + NAD+ <=> Oxaloacetate + NADH + H+ (R00342, EC 1.1.1.37). Catalysed by malate dehydrogenase: mdh (G5B37_06175).
Succinate <=> Succinyl-CoA. ATP + Succinate + CoA <=> ADP + Orthophosphate + Succinyl-CoA (R00405, EC 6.2.1.5). Catalysed by succinyl-CoA synthetase alpha subunit: sucD (G5B37_01875); succinyl-CoA synthetase beta subunit: sucC (G5B37_05040).
2-Oxoglutarate <=> Isocitrate. Isocitrate + NADP+ <=> 2-Oxoglutarate + CO2 + NADPH + H+ (R00267, EC 1.1.1.42). Catalysed by isocitrate dehydrogenase: G5B37_14285.
Isocitrate <=> cis-Aconitate. Isocitrate <=> cis-Aconitate + H2O (R01900, EC 4.2.1.3). Catalysed by aconitate hydratase: G5B37_04800.
cis-Aconitate <=> Citrate. Citrate <=> cis-Aconitate + H2O (R01325, EC 4.2.1.3). Catalysed by aconitate hydratase: G5B37_04800.
(2S)-Ethylmalonyl-CoA <=> (2R)-Ethylmalonyl-CoA (R09979, EC 5.1.99.1). Catalysed by methylmalonyl-CoA/ethylmalonyl-CoA epimerase: mce.
Oxaloacetate + Acetyl-CoA <=> Citrate. Citrate + CoA <=> Acetyl-CoA + H2O + Oxaloacetate (R00351, EC 2.3.3.1). Catalysed by citrate synthase: G5B37_06380.
Isocitrate <=> Oxalosuccinate. Isocitrate + NADP+ <=> Oxalosuccinate + NADPH + H+ (R01899, EC 1.1.1.42). Catalysed by isocitrate dehydrogenase: G5B37_14285.
Oxalosuccinate <=> 2-Oxoglutarate. Oxalosuccinate <=> 2-Oxoglutarate + CO2 (R00268, EC 1.1.1.42). Catalysed by isocitrate dehydrogenase: G5B37_14285.
2-Oxoglutarate <=> L-Glutamate. L-Glutamate + NADP+ + H2O <=> 2-Oxoglutarate + Ammonia + NADPH + H+ (R00248, EC 1.4.1.4). Catalysed by glutamate dehydrogenase (NADP+): gdhA (G5B37_10905).
5-Oxopentanoate <=> Glutarate. 5-Oxopentanoate + NAD+ + H2O <=> Glutarate + NADH + H+ (R02401, EC 1.2.1.20). Catalysed by succinate-semialdehyde dehydrogenase / glutarate-semialdehyde dehydrogenase: G5B37_02395.
L-2-Aminoadipate 6-semialdehyde <=> L-2-Aminoadipate (R13037). Catalysed by L-aminoadipate-semialdehyde dehydrogenase: G5B37_10695.
2-Phospho-D-glycerate <=> Phosphoenolpyruvate. 2-Phospho-D-glycerate <=> Phosphoenolpyruvate + H2O (R00658, EC 4.2.1.11). Catalysed by enolase 1/2/3: eno (G5B37_06385).
2-Hydroxy-6-ketononatrienedioate <=> 2-Hydroxy-2,4-pentadienoate. 2-Hydroxy-6-ketononatrienedioate + H2O <=> 2-Hydroxy-2,4-pentadienoate + Fumarate (R06789, EC 3.7.1.14). Catalysed by 2-hydroxy-6-oxonona-2,4-dienedioate hydrolase: G5B37_12680.
Phenylacetyl-CoA <=> 2-(1,2-Epoxy-1,2-dihydrophenyl)acetyl-CoA. Phenylacetyl-CoA + Oxygen + NADPH + H+ <=> 2-(1,2-Epoxy-1,2-dihydrophenyl)acetyl-CoA + H2O + NADP+ (R09838, EC 1.14.13.149). Catalysed by ring-1,2-phenylacetyl-CoA epoxidase subunit PaaA: paaA (G5B37_11985); ring-1,2-phenylacetyl-CoA epoxidase subunit PaaB: paaB (G5B37_11990); ring-1,2-phenylacetyl-CoA epoxidase subunit PaaC: paaC (G5B37_11995); ring-1,2-phenylacetyl-CoA epoxidase subunit PaaD: paaJ (G5B37_12000); ring-1,2-phenylacetyl-CoA epoxidase subunit PaaE: G5B37_10295, G5B37_11980.
2-Oxepin-2(3H)-ylideneacetyl-CoA <=> 3-Oxo-5,6-dehydrosuberyl-CoA semialdehyde. 2-Oxepin-2(3H)-ylideneacetyl-CoA + H2O <=> 3-Oxo-5,6-dehydrosuberyl-CoA semialdehyde (R09836, EC 3.3.2.12). Catalysed by oxepin-CoA hydrolase / 3-oxo-5,6-dehydrosuberyl-CoA semialdehyde dehydrogenase: paaZ (G5B37_12030).
3-Oxo-5,6-dehydrosuberyl-CoA semialdehyde <=> 3-Oxo-5,6-dehydrosuberyl-CoA. 3-Oxo-5,6-dehydrosuberyl-CoA semialdehyde + NADP+ + H2O <=> 3-Oxo-5,6-dehydrosuberyl-CoA + NADPH + H+ (R09820, EC 1.2.1.91). Catalysed by oxepin-CoA hydrolase / 3-oxo-5,6-dehydrosuberyl-CoA semialdehyde dehydrogenase: paaZ.
(3S)-3-Hydroxyadipyl-CoA <=> 3-Oxoadipyl-CoA. (3S)-3-Hydroxyadipyl-CoA + NAD+ <=> 3-Oxoadipyl-CoA + NADH + H+ (R06941, EC 1.1.1.157). Catalysed by 3-hydroxybutyryl-CoA dehydrogenase: G5B37_14540.
3-Oxoadipyl-CoA <=> Succinyl-CoA. Succinyl-CoA + Acetyl-CoA <=> CoA + 3-Oxoadipyl-CoA (R00829, EC 2.3.1.16, 2.3.1.174). Catalysed by acetyl-CoA acyltransferase: G5B37_14590; 3-oxoadipyl-CoA thiolase: pcaF (G5B37_12025).
Acetate <=> Acetyl-CoA. ATP + Acetate + CoA <=> AMP + Diphosphate + Acetyl-CoA (R00235, EC 6.2.1.1). Catalysed by acetyl-CoA synthetase: acs (G5B37_09505).
5,10-Methylenetetrahydrofolate <=> 5-Methyltetrahydrofolate. 5-Methyltetrahydrofolate + NAD+ <=> 5,10-Methylenetetrahydrofolate + NADH + H+ (R07168, EC 1.5.1.54). Catalysed by methylenetetrahydrofolate reductase (NADH): metF (G5B37_06635).
(2R)-3-Sulfolactate <=> 3-Sulfopyruvate. (2R)-3-Sulfolactate + NAD+ <=> 3-Sulfopyruvate + NADH + H+ (R07136, EC 1.1.1.37). Catalysed by malate dehydrogenase: mdh.
D-Fructose 6-phosphate <=> D-Fructose 1,6-bisphosphate. ATP + D-Fructose 6-phosphate <=> ADP + D-Fructose 1,6-bisphosphate (R00756, EC 2.7.1.11). Catalysed by 6-phosphofructokinase 1: pfkA (G5B37_04510).
Oxaloacetate <=> Phosphoenolpyruvate. ATP + Oxaloacetate <=> ADP + Phosphoenolpyruvate + CO2 (R00341, EC 4.1.1.49). Catalysed by phosphoenolpyruvate carboxykinase (ATP): pckA (G5B37_08015).
(S)-Malate <=> Pyruvate + CO2. (S)-Malate + NADP+ <=> Pyruvate + CO2 + NADPH + H+ (R00216, EC 1.1.1.40). Catalysed by malate dehydrogenase (oxaloacetate-decarboxylating)(NADP+): G5B37_11390.
Sulfate <=> Adenylyl sulfate. ATP + Sulfate <=> Diphosphate + Adenylyl sulfate (R00529, EC 2.7.7.4). Catalysed by sulfate adenylyltransferase subunit 2: cysD (G5B37_01340).
Adenylyl sulfate <=> 3'-Phosphoadenylyl sulfate. ATP + Adenylyl sulfate <=> ADP + 3'-Phosphoadenylyl sulfate (R00509, EC 2.7.1.25). Catalysed by adenylylsulfate kinase: cysC (G5B37_01335).
Acetaldehyde <=> Acetate. Acetaldehyde + NAD+ + H2O <=> Acetate + NADH + H+ (R00710, EC 1.2.1.3). Catalysed by aldehyde dehydrogenase (NAD+): G5B37_14860.
Acetaldehyde <=> Acetate. Acetaldehyde + NADP+ + H2O <=> Acetate + NADPH + H+ (R00711, EC 1.2.1.-). Catalysed by aldehyde dehydrogenase: G5B37_00435.
Succinate + 2-Hydroxy-2,4-pentadienoate <=> 2-Hydroxy-6-oxonona-2,4-diene-1,9-dioate. 2-Hydroxy-2,4-pentadienoate + Succinate <=> 2-Hydroxy-6-oxonona-2,4-diene-1,9-dioate + H2O (R02603, EC 3.7.1.14). Catalysed by 2-hydroxy-6-oxonona-2,4-dienedioate hydrolase: G5B37_12680.
Fumarate + Acetoacetate <=> 4-Fumarylacetoacetate. Acetoacetate + Fumarate <=> 4-Fumarylacetoacetate + H2O (R01364, EC 3.7.1.2). Catalysed by fumarylacetoacetase: fahA (G5B37_04150).
Pyruvate <=> Phosphoenolpyruvate. ATP + Pyruvate <=> ADP + Phosphoenolpyruvate (R00200, EC 2.7.1.40). Catalysed by pyruvate kinase: pyk (G5B37_09605).
Pyruvate <=> Acetyl-CoA. Pyruvate + CoA + NAD+ <=> Acetyl-CoA + CO2 + NADH + H+ (R00209, EC 1.2.1.104). Catalysed by pyruvate dehydrogenase E1 component subunit alpha: pdhA (G5B37_12385); pyruvate dehydrogenase E1 component subunit beta: G5B37_11880; dihydrolipoyl dehydrogenase: lpdA (G5B37_02890), lpdA (G5B37_04545); pyruvate dehydrogenase E2 component (dihydrolipoyllysine-residue acetyltransferase): G5B37_12390.
Succinate semialdehyde <=> Succinate. Succinate semialdehyde + NAD+ + H2O <=> Succinate + NADH + H+ (R00713, EC 1.2.1.16). Catalysed by succinate-semialdehyde dehydrogenase / glutarate-semialdehyde dehydrogenase: G5B37_02395.
Succinate semialdehyde <=> Succinate. Succinate semialdehyde + NADP+ + H2O <=> Succinate + NADPH + H+ (R00714, EC 1.2.1.16, 1.2.1.79). Catalysed by succinate-semialdehyde dehydrogenase / glutarate-semialdehyde dehydrogenase: G5B37_02395.
(S)-3-Hydroxybutanoyl-CoA <=> Acetoacetyl-CoA. (S)-3-Hydroxybutanoyl-CoA + NADP+ <=> Acetoacetyl-CoA + NADPH + H+ (R01976, EC 1.1.1.157). Catalysed by 3-hydroxybutyryl-CoA dehydrogenase: G5B37_14540.
L-Glutamate <=> 2-Oxoglutarate. L-Glutamate + NAD+ + H2O <=> 2-Oxoglutarate + Ammonia + NADH + H+ (R00243, EC 1.4.1.2). Catalysed by glutamate dehydrogenase: G5B37_06805.
2-Oxoglutarate <=> Succinyl-CoA. 2-Oxoglutarate + CoA + NAD+ <=> Succinyl-CoA + CO2 + NADH + H+ (R08549, EC 1.2.1.105). Catalysed by 2-oxoglutarate dehydrogenase E1 component: G5B37_08925; dihydrolipoyl dehydrogenase: lpdA; 2-oxoglutarate dehydrogenase E2 component (dihydrolipoamide succinyltransferase): G5B37_05340, odhB (G5B37_08920), G5B37_12045.
L-Glutamyl-tRNA(Glu) <=> (S)-4-Amino-5-oxopentanoate. L-Glutamyl-tRNA(Glu) + NADPH + H+ <=> (S)-4-Amino-5-oxopentanoate + tRNA(Glu) + NADP+ (R04109, EC 1.2.1.70). Catalysed by glutamyl-tRNA reductase: hemA (G5B37_10560).
(S)-4-Amino-5-oxopentanoate <=> 5-Aminolevulinate. 5-Aminolevulinate <=> (S)-4-Amino-5-oxopentanoate (R02272, EC 5.4.3.8). Catalysed by glutamate-1-semialdehyde 2,1-aminomutase: hemL (G5B37_12130).
5-Aminolevulinate <=> Porphobilinogen. 2 5-Aminolevulinate <=> Porphobilinogen + 2 H2O (R00036, EC 4.2.1.24). Catalysed by porphobilinogen synthase: hemB (G5B37_10510).
Porphobilinogen <=> Hydroxymethylbilane. 4 Porphobilinogen + H2O <=> Hydroxymethylbilane + 4 Ammonia (R00084, EC 2.5.1.61). Catalysed by hydroxymethylbilane synthase: hemC (G5B37_10555).
3-Phospho-D-glycerate <=> 3-Phosphonooxypyruvate. 3-Phospho-D-glycerate + NAD+ <=> 3-Phosphonooxypyruvate + NADH + H+ (R01513, EC 1.1.1.95). Catalysed by D-3-phosphoglycerate dehydrogenase / 2-oxoglutarate reductase: G5B37_03085.
alpha-D-Glucose 6-phosphate <=> beta-D-Fructose 6-phosphate (R02740, EC 5.3.1.9). Catalysed by glucose-6-phosphate isomerase: pgi.
3-Oxopimeloyl-CoA <=> Glutaryl-CoA. 3-Oxopimeloyl-CoA + CoA <=> Glutaryl-CoA + Acetyl-CoA (R05586, EC 2.3.1.16). Catalysed by acetyl-CoA acyltransferase: G5B37_14590.
3'-Phosphoadenylyl sulfate <=> Adenylyl sulfate. 3'-Phosphoadenylyl sulfate + H2O <=> Adenylyl sulfate + Orthophosphate (R00508, EC 3.1.3.7). Catalysed by 3'(2'), 5'-bisphosphate nucleotidase: cysQ (G5B37_01325).
Ethanol <=> Acetaldehyde. Ethanol + NADP+ <=> Acetaldehyde + NADPH + H+ (R00746, EC 1.1.1.2). Catalysed by alcohol dehydrogenase (NADP+): G5B37_02935.
D-Fructose 1-phosphate <=> Glycerone phosphate. D-Fructose 1-phosphate <=> Glycerone phosphate + D-Glyceraldehyde (R02568, EC 4.1.2.13). Catalysed by fructose-bisphosphate aldolase, class II: fbaA.
Pyridoxamine <=> Pyridoxal. Pyridoxamine + H2O + Oxygen <=> Pyridoxal + Ammonia + Hydrogen peroxide (R01710, EC 1.4.3.5). Catalysed by pyridoxamine 5'-phosphate oxidase: pdxH (G5B37_02765).
Pyridoxine <=> Pyridoxal. Pyridoxine + Oxygen <=> Pyridoxal + Hydrogen peroxide (R01711, EC 1.4.3.5). Catalysed by pyridoxamine 5'-phosphate oxidase: pdxH.
6-Hydroxyhexanoic acid <=> Adipate semialdehyde. 6-Hydroxyhexanoic acid + NADP+ <=> Adipate semialdehyde + NADPH + H+ (R05231, EC 1.1.1.2). Catalysed by alcohol dehydrogenase (NADP+): G5B37_02935.
meso-2,6-Diaminoheptanedioate <=> L-Lysine. meso-2,6-Diaminoheptanedioate <=> L-Lysine + CO2 (R00451, EC 4.1.1.20). Catalysed by diaminopimelate decarboxylase: lysA (G5B37_04970).
D-Allose 6-phosphate <=> D-Allulose 6-phosphate (R09030, EC 5.3.1.6). Catalysed by ribose 5-phosphate isomerase B: rpiB.
3-Hydroxy-3-(4-methylpent-3-en-1-yl)glutaryl-CoA <=> 7-Methyl-3-oxo-6-octenoyl-CoA. 3-Hydroxy-3-(4-methylpent-3-en-1-yl)glutaryl-CoA <=> 7-Methyl-3-oxo-6-octenoyl-CoA + Acetate (R08090, EC 4.1.3.4). Catalysed by hydroxymethylglutaryl-CoA lyase: G5B37_04885.
7-Methyl-3-oxo-6-octenoyl-CoA <=> 5-Methylhex-4-enoyl-CoA + Acetyl-CoA. 7-Methyl-3-oxo-6-octenoyl-CoA + CoA <=> 5-Methylhex-4-enoyl-CoA + Acetyl-CoA (R08091, EC 2.3.1.16). Catalysed by acetyl-CoA acyltransferase: G5B37_14590.
5-Methyl-3-oxo-4-hexenoyl-CoA <=> 3-Methylcrotonyl-CoA. 5-Methyl-3-oxo-4-hexenoyl-CoA + CoA <=> 3-Methylcrotonyl-CoA + Acetyl-CoA (R08095, EC 2.3.1.16). Catalysed by acetyl-CoA acyltransferase: G5B37_14590.
O-Phospho-L-serine <=> 3-Phosphonooxypyruvate. O-Phospho-L-serine + 2-Oxoglutarate <=> 3-Phosphonooxypyruvate + L-Glutamate (R04173, EC 2.6.1.52). Catalysed by phosphoserine aminotransferase: serC (G5B37_03080).
2,3,4,5-Tetrahydrodipicolinate <=> (2S,4S)-4-Hydroxy-2,3,4,5-tetrahydrodipicolinate. 2,3,4,5-Tetrahydrodipicolinate + NAD+ + H2O <=> (2S,4S)-4-Hydroxy-2,3,4,5-tetrahydrodipicolinate + NADH + H+ (R04198, EC 1.17.1.8). Catalysed by 4-hydroxy-tetrahydrodipicolinate reductase: dapB (G5B37_01035).
2,3,4,5-Tetrahydrodipicolinate <=> (2S,4S)-4-Hydroxy-2,3,4,5-tetrahydrodipicolinate. 2,3,4,5-Tetrahydrodipicolinate + NADP+ + H2O <=> (2S,4S)-4-Hydroxy-2,3,4,5-tetrahydrodipicolinate + NADPH + H+ (R04199, EC 1.17.1.8). Catalysed by 4-hydroxy-tetrahydrodipicolinate reductase: dapB.
N-Succinyl-LL-2,6-diaminoheptanedioate <=> N-Succinyl-2-L-amino-6-oxoheptanedioate. N-Succinyl-LL-2,6-diaminoheptanedioate + 2-Oxoglutarate <=> N-Succinyl-2-L-amino-6-oxoheptanedioate + L-Glutamate (R04475, EC 2.6.1.17). Catalysed by acetylornithine/N-succinyldiaminopimelate aminotransferase: G5B37_00040.
Chloroacetaldehyde <=> Chloroacetic acid. Chloroacetaldehyde + NAD+ + H2O <=> Chloroacetic acid + NADH + H+ (R05286, EC 1.2.1.3). Catalysed by aldehyde dehydrogenase (NAD+): G5B37_14860.
trans-3-Chloroallyl aldehyde <=> trans-3-Chloroacrylic acid. trans-3-Chloroallyl aldehyde + H2O <=> trans-3-Chloroacrylic acid + 2 H+ (R05237, EC 1.2.1.3). Catalysed by aldehyde dehydrogenase (NAD+): G5B37_14860.
cis-3-Chloroallyl aldehyde <=> cis-3-Chloroacrylic acid. cis-3-Chloroallyl aldehyde + H2O <=> cis-3-Chloroacrylic acid + 2 H+ (R05238, EC 1.2.1.3). Catalysed by aldehyde dehydrogenase (NAD+): G5B37_14860.
Benzoylacetyl-CoA <=> Benzoyl-CoA. Benzoylacetyl-CoA + CoA <=> Benzoyl-CoA + Acetyl-CoA (R05506, EC 2.3.1.16). Catalysed by acetyl-CoA acyltransferase: G5B37_14590.
Trinitrotoluene <=> 4-Hydroxylamino-2,6-dinitrotoluene. Trinitrotoluene + 2 NADPH + 2 H+ <=> 4-Hydroxylamino-2,6-dinitrotoluene + 2 NADP+ + H2O (R08014, EC 1.-.-.-). Catalysed by nitroreductase / dihydropteridine reductase: nfsB (G5B37_05970).
Trinitrotoluene <=> 4-Hydroxylamino-2,6-dinitrotoluene. Trinitrotoluene + 2 NADH + 2 H+ <=> 4-Hydroxylamino-2,6-dinitrotoluene + 2 NAD+ + H2O (R08017, EC 1.-.-.-). Catalysed by nitroreductase / dihydropteridine reductase: nfsB.
Trinitrotoluene <=> 2-Hydroxylamino-4,6-dinitrotoluene. Trinitrotoluene + 2 NADH + 2 H+ <=> 2-Hydroxylamino-4,6-dinitrotoluene + 2 NAD+ + H2O (R08042, EC 1.-.-.-). Catalysed by nitroreductase / dihydropteridine reductase: nfsB.
3,24-Dioxocholest-4-en-26-oyl-CoA <=> 3-Oxochol-4-en-24-oyl-CoA. 3,24-Dioxocholest-4-en-26-oyl-CoA + CoA <=> 3-Oxochol-4-en-24-oyl-CoA + Propanoyl-CoA (R13467, EC 2.3.1.16). Catalysed by acetyl-CoA acyltransferase: G5B37_14590.
3,22-Dioxochol-4-en-24-oyl-CoA <=> 3-Oxopregnene-20-carboxyl-CoA. 3,22-Dioxochol-4-en-24-oyl-CoA + CoA <=> 3-Oxopregnene-20-carboxyl-CoA + Acetyl-CoA (R13471, EC 2.3.1.16). Catalysed by acetyl-CoA acyltransferase: G5B37_14590.
3-[(3aS,4S,5R,7aS)-5-Hydroxy-7a-methyl-1-oxooctahydro-1H-inden-4-yl]-3-oxopropanoyl-CoA <=> (3aS,4S,5R,7aS)-5-Hydroxy-7a-methyl-1-oxooctahydro-1H-indene-4-carboxyl-CoA + Acetyl-CoA. 3-[(3aS,4S,5R,7aS)-5-Hydroxy-7a-methyl-1-oxooctahydro-1H-inden-4-yl]-3-oxopropanoyl-CoA + CoA <=> (3aS,4S,5R,7aS)-5-Hydroxy-7a-methyl-1-oxooctahydro-1H-indene-4-carboxyl-CoA + Acetyl-CoA (R13479, EC 2.3.1.16). Catalysed by acetyl-CoA acyltransferase: G5B37_14590.
9-Carboxy-6-methyl-3,7-dioxononanoyl-CoA <=> 7-Carboxy-4-methyl-5-oxoheptanoyl-CoA. 9-Carboxy-6-methyl-3,7-dioxononanoyl-CoA + CoA <=> 7-Carboxy-4-methyl-5-oxoheptanoyl-CoA + Acetyl-CoA (R13483, EC 2.3.1.16). Catalysed by acetyl-CoA acyltransferase: G5B37_14590.

Modules complete in this genome:
Pentose phosphate pathway, non-oxidative phase, fructose-6P => ribose-5P (M00007)
